One subsystem of BiGGr 562_13545, a genome-scale metabolic model of Escherichia coli (genome 562.13545): 14 reactions and 12 genes.
The model file names no subsystems; reactions are grouped by the subsystem or pathway that their identifiers have in BiGG, VMH, KEGG or MetaCyc, so a group may be only a fragment of its pathway.

1. HCO3 equilibration reaction
   CO2 + H2O ⇌ hydron + hydrogencarbonate  (cytosol)
   Genes: NDEOHFAL_00123 or NDEOHFAL_00373

2. Cyanate aminohydrolase, EC 4.2.1.104
   cyanate + 3 hydron + hydrogencarbonate → 2 CO2 + ammonium  (cytosol)
   Genes: NDEOHFAL_00374

3. Ureidoglycolate hydrolase, EC 3.5.1.116, 3.5.3.19
   H2O + 2 hydron + (-)-ureidoglycolate → CO2 + glyoxylate + 2 ammonium  (cytosol)
   Genes: NDEOHFAL_00533

4. Carbamate kinase, EC 2.7.2.2
   ATP(4-) + CO2 + ammonium ⇌ ADP(3-) + carbamoyl phosphate(2-) + 2 hydron  (cytosol)
   Genes: NDEOHFAL_00548

5. NADH:flavorubredoxin oxidoreductase, EC 1.7.1.14
   hydron + NADH(2-) + 2 nitric oxide → H2O + dinitrogen oxide + NAD(1-)  (cytosol)
   Genes: NDEOHFAL_02806 and NDEOHFAL_02805

6. Allantoate amidinohydrolase
   allantoate + H2O + 2 hydron → CO2 + ammonium + (S)-2-ureidoglycine zwitterion  (cytosol)
   Genes: NDEOHFAL_00543

7. ureidoglycine aminohydrolase
   H2O + (S)-2-ureidoglycine zwitterion → ammonium + (-)-ureidoglycolate  (cytosol)
   Genes: NDEOHFAL_00542

8. allantoinase, EC 3.5.2.5
   1-(5-hydroxy-2-oxo-2,3-dihydroimidazol-4-yl)urea + H2O → allantoate + hydron  (cytosol)
   Genes: NDEOHFAL_00539

9. nitric oxide dioxygenase, EC 1.14.12.17
   NADPH(4-) + 2 nitric oxide + 2 dioxygen → hydron + NADP(3-) + 2 nitrate  (cytosol)
   Genes: NDEOHFAL_02638

10. nitric oxide dioxygenase, EC 1.14.12.17
   NADH(2-) + 2 nitric oxide + 2 dioxygen → hydron + NAD(1-) + 2 nitrate  (cytosol)
   Genes: NDEOHFAL_02638

11. 4-(2-Aminoethyl)-1,2-benzenediol:oxygen oxidoreductase(deaminating)(flavin-containing), EC 1.4.3.21, 1.4.3.4, 1.4.9.2
   dopaminium(1+) + H2O + dioxygen → 3,4-dihydroxyphenylacetaldehyde + hydrogen peroxide + ammonium  (periplasm)
   Genes: NDEOHFAL_01472

12. Tyramine:oxygen oxidoreductase(deaminating)(flavin-containing) (periplasm), EC 1.4.3.21, 1.4.3.22, 1.4.3.4
   H2O + dioxygen + tyraminium → (4-hydroxyphenyl)acetaldehyde + hydrogen peroxide + ammonium  (periplasm)
   Genes: NDEOHFAL_01472

13. Phenethylamine oxidase, EC 1.4.3.21, 1.4.3.22, 1.4.3.4
   H2O + dioxygen + 2-phenylethanaminium → hydrogen peroxide + ammonium + phenylacetaldehyde  (periplasm)
   Genes: NDEOHFAL_01472

14. oxamate transcarbamoylase, EC 2.1.3.5
   oxalurate + phosphate → carbamoyl phosphate(2-) + oxamate  (cytosol)

Subsystem: Nitrogen metabolism